Cardiolipin Biosynthesis CL(12:0/14:1(9Z)/22:0/24:1(11Z)) (PW006786)

Organism: Saccharomyces cerevisiae S288C
Source: YMDB

Reactions of these enzymes among the pathway's metabolites
1. PA(12:0/14:1(9Z)) + Hydrogen Ion + Cytidine triphosphate => Pyrophosphate + CDP-DG(12:0/14:1(9Z)); enzyme: Phosphatidate cytidylyltransferase (CDS1), Phosphatidate cytidylyltransferase, mitochondrial (TAM41)
2. CDP-DG(12:0/14:1(9Z)) + Glycerol 3-phosphate => PGP(16:0/16:0) + Hydrogen Ion + Cytidine monophosphate; enzyme: CDP-diacylglycerol--glycerol-3-phosphate 3-phosphatidyltransferase (PGS1)
3. PGP(16:0/16:0) + water => phosphate + PG(16:0/16:0); enzyme: Phosphatidylglycerophosphatase GEP4, mitochondrial (GEP4)
4. PG(16:0/16:0) + CDP-DG(22:0/24:1(11Z)) => Cytidine monophosphate + Hydrogen Ion + CL(12:0/14:1(9Z)/22:0/24:1(11Z)); enzyme: Cardiolipin synthase (CRD1)
5. CL(12:0/14:1(9Z)/22:0/24:1(11Z)) => 1-MLCL(0:0/16:0/16:0/16:0); enzyme: Cld1p (N1P9W4)
6. 2-MLCL(16:0/16:0/16:0/0:0) => CL(12:0/14:1(9Z)/22:0/24:1(11Z)); enzyme: Taz1p (N1NWI7)

Proteins
Probable 1-acyl-sn-glycerol-3-phosphate acyltransferase (SLC1, YDL052C, P33333); Glycerol-3-phosphate O-acyltransferase 1 (GPT1, YBL011W, P32784); Glycerol-3-phosphate O-acyltransferase 2 (GPT2, YKR067W, P36148); Lysophospholipid acyltransferase (ALE1, YOR175C, Q08548); CDP-diacylglycerol--glycerol-3-phosphate 3-phosphatidyltransferase (PGS1, YCL004W, P25578); Phosphatidate cytidylyltransferase (CDS1, YBR029C, P38221); Cardiolipin synthase (CRD1, YDL142C, Q07560); Lipase 5 (TGL5, YOR081C, Q12043); Lipase 4 (TGL4, YKR089C, P36165); Phosphatidylglycerophosphatase GEP4, mitochondrial (GEP4, YHR100C, P38812); Taz1p (N1NWI7); Cld1p (N1P9W4); Mitochondrial distribution and morphology protein 35 (MDM35, YKL053C-A, O60200); Mitochondrial distribution and morphology protein 10 (MDM10, YAL010C, P18409); Maintenance of mitochondrial morphology protein 1 (MMM1, YLL006W, P41800); Mitochondrial distribution and morphology protein 34 (MDM34, YGL219C, P53083); Phosphatidate cytidylyltransferase, mitochondrial (TAM41, YGR046W, P53230); Protein UPS1, mitochondrial (UPS1, YLR193C, Q05776); Lysophosphatidic acid:oleoyl-CoA acyltransferase 1 (LOA1, YPR139C, Q06508); Mitochondrial distribution and morphology protein 12 (MDM12, YOL009C, Q92328)

Metabolites
Coenzyme A; Glycerol 3-phosphate; Pyrophosphate; LPA(16:0/0:0); Cytidine triphosphate; Palmityl-CoA; Dihydroxyacetone phosphate; Cytidine monophosphate; NADPH; NADP; hexadec-2-enoyl-CoA; palmitoyl-CoA; hydron; water; phosphate; PA(16:0/16:1(9Z)); CL(12:0/14:1(9Z)/22:0/24:1(11Z)); 1-MLCL(0:0/16:0/16:0/16:0); 2-MLCL(16:0/16:0/16:0/0:0); CDP-DG(12:0/14:1(9Z)); CDP-DG(22:0/24:1(11Z)); PA(12:0/14:1(9Z)); PGP(16:0/16:0); PG(16:0/16:0); Glycerone phosphate